Valine, leucine and isoleucine biosynthesis,C5-Branched dibasic acid metabolism,2-Oxocarboxylic acid metabolism, in Arabidopsis thaliana
Subsystem of ArabidopsisCoreModel (emilpaulitz/PCM), a genome-scale metabolic model of Arabidopsis thaliana. It holds 4 reactions and 3 genes.

1. (2R,3S)-3-methylmalate:NAD+ oxidoreductase, EC 1.1.1.85
   2 H+ + CO2 + NADH + 2-Oxobutanoate <=> NAD+ + D-erythro-3-Methylmalate  (chloroplast)
   Genes: IMD3 [At1g31180] or IMD2 [At1g80560] or IMD1 [At5g14200]

2. rxn05109, EC 2.3.3.21
   H2O + H+ + Pyruvate + [FA0705] CoA 2:0 [Acetyl coenzyme A] => CoA + (R)-2-Methylmalate  (chloroplast)
   Note: Evidence and GPR from Uniprot or BRENDA

3. (R)-2-methylmalate hydro-lyase (2-methylmaleate-forming), EC 4.2.1.35
   (R)-2-Methylmalate => H2O + 2-Methylmaleate  (chloroplast)
   Note: Evidence and GPR from Uniprot or BRENDA

4. 2-methylmaleate hydratase;, EC 4.2.1.35
   H2O + 2-Methylmaleate => D-erythro-3-Methylmalate  (chloroplast)
   Note: Evidence and GPR from Uniprot or BRENDA

Genes: IMD3, IMD2, IMD1